A KEGG organism pathway
Organism: Staphylococcus aureus subsp. aureus SA957 (CA-MRSA) (Prokaryotes > Bacteria > Bacilli > Staphylococcus)
Projected from a reference pathway through KEGG orthologs, so not all of it need apply to this organism.

Interactions and regulation (reference wiring, genes placed by orthology)
  Orthophosphate is linked to phoR (relation type not given).
  phoR activates phoP by phosphorylation.
  phoP induces expression of phoB.
  Potassium cation activates kdpD.
  kdpD activates kdpE by phosphorylation.
  kdpE induces expression of kdpA, kdpB and kdpC.
  vraS activates vraR by phosphorylation.
  Oxygen is linked to srrB (relation type not given).
  srrB activates srrA by phosphorylation.
  srrA induces expression of ctaA.
  walK activates walR by phosphorylation.
  Oxygen is linked to nreB (relation type not given).
  nreB activates nreC by phosphorylation.
  nreC induces expression of narT, SA957_2226 [nreA], nreB, nreC, narG, narH, narJ and narI.
  Bacitracin is linked to the complex of SA957_2462 [braE] + SA957_2463 [braD] (relation type not given).
  saeS activates saeR by phosphorylation.
  Colistin sulfate/Polymyxin B is linked to the complex of vraF + vraG (relation type not given).
  arlS activates arlR by phosphorylation.
  lytS activates lytR by phosphorylation.
  lytR induces expression of lrgA and lrgB.
  agrD is linked to agrC via AIP-1/AIP-2/AIP-3.
  agrC activates agrA by phosphorylation.
  D-Glucose 6-phosphate is linked to the complex of SA957_0196 [hptA] + SA957_0195 [hptS] (relation type not given).
  SA957_0195 [hptS] activates SA957_0194 [hptR] by phosphorylation.
  SA957_0194 [hptR] induces expression of uhpT.
  SA957_2462 [braE] activates SA957_2464 [braS].
  SA957_2464 [braS] activates SA957_2465 [braR] by phosphorylation.
  SA957_2465 [braR] induces expression of SA957_2463 [braD], SA957_2462 [braE], vraD and vraE.
  vraG activates graS.
  graS activates graR by phosphorylation.
  graR induces expression of mprF, vraF, vraG, dltA, dltB, dltC and dltD.

Genes
  phoR (SA957_1636): alkaline phosphatase synthesis sensor protein PhoR [K07636; EC 2.7.13.3]
  phoP (SA957_1637): alkaline phosphatase synthesis transcriptional regulatory protein PhoP [K07658]
  phoB (SA957_2467): alkaline phosphatase III precursor [K01077; EC 3.1.3.1]
  SA957_1280: phosphate-binding lipoprotein [K02040]
  htrA1 (SA957_1673): putative protease [K04771; EC 3.4.21.107]
  kdpD (SA957_1920): sensor kinase protein [K07646; EC 2.7.13.3]
  kdpE (SA957_1921): response regulator protein [K07667]
  kdpA (SA957_1919): putative potassium-transporting ATPase a chain [K01546]
  kdpB (SA957_1918): putative potassium-transporting ATPase B chain [K01547; EC 7.2.2.6]
  kdpC (SA957_1917): putative potassium-transporting ATPase C chain [K01548]
  srrB (SA957_1446): sensor kinase SrrB [K07651; EC 2.7.13.3]
  srrA (SA957_1447): transcriptional regulatory protein SrrA [K07775]
  ctaA (SA957_1001): putative heme A synthase [K02259; EC 1.17.99.9]
  walK (SA957_0020): transcriptional regulatory protein WalK [K07652; EC 2.7.13.3]
  walR (SA957_0019): transcriptional regulatory protein WalR [K07668]
  dnaA (SA957_0001): chromosomal replication initiator protein DnaA [K02313]
  saeS (SA957_0660): histidine kinase protein SaeS [K10681; EC 2.7.13.3]
  saeR (SA957_0661): response regulator SaeR [K10682]
  vraD (SA957_2543): ABC transporter ATP-binding protein [K11631]
  vraE (SA957_2544): ABC transporter permease protein [K11632]
  SA957_2462: putative membrane protein [K19084]
  SA957_2463: ABC transporter ATP-binding protein [K19083]
  SA957_2464: sensor kinase protein [K19081; EC 2.7.13.3]
  SA957_2465: response regulator protein [K19082]
  vraG (SA957_0617): putative ABC transporter permease [K19080]
  vraF (SA957_0616): putative ABC transporter protein [K19079]
  graS (SA957_0615): sensor histidine kinase GraS [K19077; EC 2.7.13.3]
  graR (SA957_0614): response regulator protein GraR [K19078]
  dltA (SA957_0814): D-alanine-D-alanyl carrier protein ligase [K03367; EC 6.1.1.13]
  dltB (SA957_0815): putative activated D-alanine transport protein [K03739]
  dltC (SA957_0816): D-alanyl carrier protein [K14188; EC 6.1.1.13]
  dltD (SA957_0817): putative lipoteichoic acid biosynthesis protein [K03740]
  mprF (SA957_1252): putative membrane protein [K14205; EC 2.3.2.3]
  arlS (SA957_1305): signal transduction histidine-protein kinase ArlS [K18940; EC 2.7.13.3]
  arlR (SA957_1306): response regulator ArlR [K18941]
  SA957_0835: hypothetical protein [K06347]
  SA957_1645: NAD-dependent malic enzyme [K00027; EC 1.1.1.38]
  lytS (SA957_0233): autolysin sensor kinase protein [K07704; EC 2.7.13.3]
  lytR (SA957_0234): autolysin response regulator protein [K07705]
  lrgA (SA957_0235): holin-like protein [K05338]
  lrgB (SA957_0236): holin-like protein [K05339]
  agrB (SA957_1876): putative autoinducer processing protein [K07813]
  agrD (SA957_1877): autoinducer peptide precursor [K07800]
  agrC (SA957_1878): autoinducer sensor AgrC [K07706; EC 2.7.13.3]
  agrA (SA957_1879): accessory gene regulator protein A [K07707]
  narG (SA957_2230): nitrate reductase alpha chain [K00370; EC 1.7.5.1, 1.7.99.-]
  narH (SA957_2229): nitrate reductase beta chain [K00371; EC 1.7.5.1, 1.7.99.-]
  narI (SA957_2227): putative nitrate reductase gamma chain [K00374; EC 1.7.5.1, 1.7.99.-]
  narJ (SA957_2228): respiratory nitrate reductase delta chain [K00373]
  uhpT (SA957_0193): putative sugar phosphate transport protein [K07784]
  vraS (SA957_1809): histidine kinase sensor VraS [K07681; EC 2.7.13.3]
  vraR (SA957_1808): response regulator VraR [K07694]
  nreB (SA957_2225): roxygen sensor histidine kinase NreB [K07683; EC 2.7.13.3]
  nreC (SA957_2224): oxygen regulatory protein NreC [K07696]
  SA957_2226: hypothetical protein [K10851]
  narT (SA957_2220): nitrite transport protein [K10850]
  glnA (SA957_1196): glutamine synthetase [K01915; EC 6.3.1.2]
  thl (SA957_0325): acetyl-CoA acetyltransferase [K00626; EC 2.3.1.9]
  SA957_0531: putative ketoacyl-CoA thiolase [K00626; EC 2.3.1.9]
  SA957_0196: putative lipoprotein [K25211]
  SA957_0195: putative sensor kinase protein [K25212; EC 2.7.13.3]
  SA957_0194: putative response regulator [K25213]
  SA957_0971: putative cytochrome ubiquinol oxidase [K00425; EC 7.1.1.7]
  SA957_0972: putative membrane protein [K00426; EC 7.1.1.7]
  SA957_1805: low molecular weight phosphotyrosine protein phosphatase [K25307; EC 3.1.3.48]
  capP (SA957_0146): capsular polysaccharide synthesis enzyme [K01791; EC 5.1.3.14]
  mnaA (SA957_1954): UDP-GlcNAc 2-epimerase [K01791; EC 5.1.3.14]
  capO (SA957_0145): capsular polysaccharide synthesis enzyme [K02472; EC 1.1.1.336]

The pathway described above: Two-component system - Staphylococcus aureus subsp. aureus SA957 (CA-MRSA)
KEGG pathway sauu02020
Class: Environmental Information Processing > Signal transduction
